Glutathione metabolism in Enterococcus faecium EnGen0318
Subsystem of AGORA2 Enterococcus faecium EnGen0318, a genome-scale metabolic model of Enterococcus faecium EnGen0318, version 2.01. It holds 8 reactions and 12 genes.

reaction | equation | compartment | EC | gene rule | PMID
AMPTASECG: Alanyl Aminopeptidase (Cys-Gly) | L-cysteinylglycine + Water → L-cysteine + Glycine | cytosol | 3.4.11.1, 3.4.11.2, 3.4.11.23, 3.4.13.-, 3.4.13.18 | UKI_RS11595 or UKI_RS11080 or UKI_RS09410 | -
GLUCYS: Gamma-Glutamylcysteine Synthetase | ATP + L-cysteine + L-glutamate → ADP + gamma-L-Glutamyl-L-cysteine + proton + hydrogenphosphate | cytosol | 6.3.2.2 | UKI_RS04550 | -
GTHS: Glutathione Synthetase | ATP + gamma-L-Glutamyl-L-cysteine + Glycine → ADP + Reduced glutathione + proton + hydrogenphosphate | cytosol | 6.3.2.3 | UKI_RS04550 | -
GLTNOR: glutathione:NADP+ oxidoreductase (CoA-acylating) | Coenzyme A + Reduced glutathione + Nicotinamide adenine dinucleotide phosphate ⇌ CoA-glutathione + Nicotinamide adenine dinucleotide phosphate - reduced | cytosol | - | UKI_RS14220 or E6A31_RS09565 [WP_002287759.1] or E6A31_RS01620 [WP_002294648.1] or UKI_RS06160 | -
GOR: Glutathione: 15-HPETE oxidoreductase | 15(S)-HPETE(1-) + 2 Reduced glutathione ⇌ Oxidized glutathione + Water + (15S)-15-Hydroxy-5,8,11-cis-13-trans-eicosatetraenoate | cytosol | - | E6A31_RS02015 [WP_002289440.1] | -
GTHRD: glutathione disulfide reductase | 2 Reduced glutathione + Nicotinamide adenine dinucleotide phosphate ⇌ Oxidized glutathione + proton + Nicotinamide adenine dinucleotide phosphate - reduced | cytosol | 1.8.1.7 | UKI_RS12210 or E6A31_RS05395 [WP_002289757.1] | -
GTHP: Glutathione Peroxidase | 2 Reduced glutathione + Hydrogen peroxide → Oxidized glutathione + 2 Water | cytosol | 1.11.1.9 | E6A31_RS02015 [WP_002289440.1] or E6A31_RS02015 [WP_002289440.1] | -
TPTHOR: trypanothione:hydroperoxide oxidoreductase | N1,N8-Bis(glutathionyl)spermidine + Hydroperoxide ⇌ Water + ROH + Trypanothione disulfide | cytosol | - | ahpC [WP_002288178.1] | -

Genes: UKI_RS11595, UKI_RS11080, UKI_RS09410, UKI_RS14220, E6A31_RS09565, E6A31_RS01620, UKI_RS06160, UKI_RS04550, E6A31_RS02015, UKI_RS12210, E6A31_RS05395, ahpC